One subsystem of EMBL GEMs Lactobacillus rhamnosus GG GG ATCC 53103, a genome-scale metabolic model of Lactobacillus rhamnosus GG GG ATCC 53103: 3 reactions and 2 genes.
The model file names no subsystems; reactions are grouped by the subsystem or pathway that their identifiers have in BiGG, VMH, KEGG or MetaCyc, so a group may be only a fragment of its pathway.

1. Pyruvate carboxylase, EC 6.4.1.1
   ATP + Bicarbonate + Pyruvate => ADP + H+ + Oxaloacetate + Phosphate  (cytosol)
   Genes: WP_005685631.1

2. Pyruvate dehydrogenase (dihydrolipoamide dehydrogenase) reversible, EC 1.8.1.4
   NAD+ + Dihydrolipoamide => H+ + NADH + Lipoamide  (cytosol)
   Genes: WP_014569609.1

3. Oxoglutarate dehydrogenase (lipoamide), EC 1.2.4.2
   2-Oxoglutarate + H+ + Lipoamide <=> CO2 + S Succinyldihydrolipoamide  (cytosol)

Genes: WP_005685631.1, WP_014569609.1

Subsystem: TCA cycle